One subsystem of BiGGr 562_54942, a genome-scale metabolic model of Escherichia coli (genome 562.54942): 18 reactions and 32 genes.
The model file names no subsystems; reactions are grouped by the subsystem or pathway that their identifiers have in BiGG, VMH, KEGG or MetaCyc, so a group may be only a fragment of its pathway.

1. Glucose-1-phosphatase, EC 3.1.3.10
   D-glucopyranose 1-phosphate(2-) + H2O => D-glucopyranose + phosphate  (cytosol)
   Genes: ECAGCDON_02211 or ECAGCDON_03802 or ECAGCDON_03618

2. hexokinase (D-glucose:ATP), EC 2.7.1.1, 2.7.1.2
   ATP(4-) + D-glucopyranose => ADP(3-) + D-glucopyranose 6-phosphate(2-) + hydron  (cytosol)
   Genes: ECAGCDON_02306

3. pyruvate kinase, EC 2.7.1.40
   ADP(3-) + hydron + phosphonatoenolpyruvate => ATP(4-) + pyruvate  (cytosol)
   Genes: ECAGCDON_01770 or ECAGCDON_01589

4. glucose-1-phosphate adenylyltransferase, EC 2.7.7.27
   ATP(4-) + D-glucopyranose 1-phosphate(2-) + hydron => ADP alpha-D-glucoside(2-) + diphosphate(3-)  (cytosol)
   Genes: ECAGCDON_03338

5. phosphoenolpyruvate synthase, EC 2.7.9.2
   ATP(4-) + H2O + pyruvate => adenosine 5'-monophosphate(2-) + 2 hydron + phosphonatoenolpyruvate + phosphate  (cytosol)
   Genes: ECAGCDON_01616

6. glyceraldehyde-3-phosphate dehydrogenase, EC 1.2.1.12, 1.2.1.59
   glyceraldehyde 3-phosphate(2-) + NAD(1-) + phosphate <=> 3-phosphonato-D-glyceroyl phosphate(4-) + hydron + NADH(2-)  (cytosol)
   Genes: ECAGCDON_01693 or ECAGCDON_01327

7. phosphoglycerate kinase, EC 2.7.2.3
   3-phosphonato-D-glycerate(3-) + ATP(4-) <=> 3-phosphonato-D-glyceroyl phosphate(4-) + ADP(3-)  (cytosol)
   Genes: ECAGCDON_02844

8. enolase, EC 4.2.1.11
   2-phosphonato-D-glycerate(3-) <=> H2O + phosphonatoenolpyruvate  (cytosol)
   Genes: ECAGCDON_02697

9. phosphofructokinase, EC 2.7.1.11
   ATP(4-) + beta-D-fructofuranose 6-phosphate(2-) => ADP(3-) + beta-D-fructofuranose 1,6-bisphosphate(4-) + hydron  (cytosol)
   Genes: ECAGCDON_03836 or ECAGCDON_01637

10. fructose-bisphosphatase, EC 3.1.3.11
   beta-D-fructofuranose 1,6-bisphosphate(4-) + H2O => beta-D-fructofuranose 6-phosphate(2-) + phosphate  (cytosol)
   Genes: ECAGCDON_04159 or ECAGCDON_03845 or ECAGCDON_02848 or ECAGCDON_03618

11. glucose-6-phosphate isomerase, EC 5.3.1.9
   D-glucopyranose 6-phosphate(2-) <=> beta-D-fructofuranose 6-phosphate(2-)  (cytosol)
   Genes: ECAGCDON_03945

12. fructose 6-phosphate aldolase, EC 4.1.2
   beta-D-fructofuranose 6-phosphate(2-) <=> dihydroxyacetone + glyceraldehyde 3-phosphate(2-)  (cytosol)
   Genes: ECAGCDON_00726 or ECAGCDON_03866

13. fructose-bisphosphate aldolase, EC 4.1.2.13
   beta-D-fructofuranose 1,6-bisphosphate(4-) <=> glycerone phosphate(2-) + glyceraldehyde 3-phosphate(2-)  (cytosol)
   Genes: ECAGCDON_02843 or ECAGCDON_02010

14. triose-phosphate isomerase, EC 5.3.1.1
   glycerone phosphate(2-) <=> glyceraldehyde 3-phosphate(2-)  (cytosol)
   Genes: ECAGCDON_03839

15. pyruvate dehydrogenase, EC 1.2.1, 1.2.1.51, 1.2.4.1
   coenzyme A(4-) + NAD(1-) + pyruvate => acetyl-CoA(4-) + CO2 + NADH(2-)  (cytosol)
   Genes: ECAGCDON_00108 and ECAGCDON_00109 and ECAGCDON_00107

16. glucose-6-phosphate phosphatase, EC 3.1.3.58, 3.1.3.9
   D-glucopyranose 6-phosphate(2-) + H2O => D-glucopyranose + phosphate  (cytosol)
   Genes: ECAGCDON_00723 or ECAGCDON_03744 or ECAGCDON_02211

17. Glucose-1-phosphatase, EC 3.1.3.10
   D-glucopyranose 1-phosphate(2-) + H2O => D-glucopyranose + phosphate  (periplasm)
   Genes: ECAGCDON_00905 or ECAGCDON_00284

18. phosphoglycerate mutase, EC 5.4.2.1, 5.4.2.11, 5.4.2.12
   2-phosphonato-D-glycerate(3-) <=> 3-phosphonato-D-glycerate(3-)  (cytosol)
   Genes: ECAGCDON_00656 or ECAGCDON_03529

Subsystem: Glycolysis / Gluconeogenesis